One subsystem of KBase model GCF_000017565.1, a genome-scale metabolic model of Parvibaculum lavamentivorans DS-1: 8 reactions and 8 genes.
The model file names no subsystems; reactions are grouped by the subsystem or pathway that their identifiers have in BiGG, VMH, KEGG or MetaCyc, so a group may be only a fragment of its pathway.

1. 2-Methyl-3-oxopropanoate:NAD+ oxidoreductase (CoA-propanoylating), EC 1.2.1.27
   NAD + CoA + 3-Oxo-2-methylpropanoate ⇌ NADH + CO2 + Propionyl-CoA  (cytosol)
   Genes: PLAV_RS07325

2. propanoyl-CoA:oxaloacetate C-propanoyltransferase (thioester-hydrolysing, 1-carboxyethyl-forming), EC 2.3.3.5, 4.1.3.31
   H2O + Oxaloacetate + Propionyl-CoA → CoA + H+ + 2-Methylcitrate  (cytosol)
   Genes: PLAV_RS04360

3. propanoyl-CoA:phosphate propanoyltransferase, EC 2.3.1.-, 2.3.1.222, 2.3.1.8
   Phosphate + Propionyl-CoA ⇌ CoA + Propionyl phosphate  (cytosol)
   Genes: PLAV_RS17525

4. ATP:propanoate phosphotransferase, EC 2.7.2.1, 2.7.2.15
   ATP + Propionate ⇌ ADP + Propionyl phosphate  (cytosol)
   Genes: PLAV_RS17535

5. Propanoate:CoA ligase (ADP-forming), EC 6.2.1.13
   ATP + CoA + Propionate ⇌ ADP + Phosphate + Propionyl-CoA  (cytosol)
   Genes: PLAV_RS06760 and PLAV_RS05880 and PLAV_RS15700

6. (2S,3R)-3-hydroxybutane-1,2,3-tricarboxylate pyruvate-lyase (succinate-forming), EC 4.1.3.30
   Methylisocitrate ⇌ Pyruvate + Succinate  (cytosol)
   Genes: PLAV_RS01455

7. ATP:propanoate adenylyltransferase, EC 6.2.1.1, 6.2.1.17
   PPi + Propionyladenylate → ATP + Propionate  (cytosol)
   Genes: PLAV_RS05880 and PLAV_RS06760 and PLAV_RS15700

8. Propionyladenylate:CoA propionyltransferase, EC 6.2.1.1, 6.2.1.17
   CoA + Propionyladenylate → AMP + H+ + Propionyl-CoA  (cytosol)
   Genes: PLAV_RS05880 and PLAV_RS06760 and PLAV_RS15700

Genes: PLAV_RS07325, PLAV_RS04360, PLAV_RS01455, PLAV_RS17525, PLAV_RS05880, PLAV_RS06760, PLAV_RS15700, PLAV_RS17535

Subsystem: Propanoate metabolism